Purine metabolism - Chlamydia trachomatis G/11074
KEGG pathway ctn00230
Organism: Chlamydia trachomatis G/11074 (Prokaryotes > Bacteria > Chlamydiota > Chlamydia)
Genes are placed on KEGG's reference pathway by orthology. The organism may not use every step.
Class: Metabolism > Nucleotide metabolism

[Deoxyribonucleotide biosynthesis, ADP/GDP/CDP/UDP => dATP/dGTP/dCTP/dUTP (module M00053, complete in this genome)]
1) ADP => dADP. dADP + Thioredoxin disulfide + H2O <=> Thioredoxin + ADP (R02017, EC 1.17.4.1). Catalysed by ribonucleoside-diphosphate reductase alpha chain: G11074_04390; ribonucleoside-diphosphate reductase beta chain: G11074_04395.
2) dADP <=> dATP. ATP + dADP <=> ADP + dATP (R01137, EC 2.7.4.6). Catalysed by nucleoside-diphosphate kinase: ndk (G11074_02635).
3) New starting compound: GDP => dGDP. dGDP + Thioredoxin disulfide + H2O <=> GDP + Thioredoxin (R02019, EC 1.17.4.1). Catalysed by ribonucleoside-diphosphate reductase alpha chain: G11074_04390; ribonucleoside-diphosphate reductase beta chain: G11074_04395.
4) dGDP <=> dGTP. ATP + dGDP <=> ADP + dGTP (R01857, EC 2.7.4.6). Catalysed by nucleoside-diphosphate kinase: ndk.
5) New starting compound: CDP => dCDP. dCDP + Thioredoxin disulfide + H2O <=> Thioredoxin + CDP (R02024, EC 1.17.4.1). Catalysed by ribonucleoside-diphosphate reductase alpha chain: G11074_04390; ribonucleoside-diphosphate reductase beta chain: G11074_04395.
6) dCDP => dCTP. ATP + dCDP <=> ADP + dCTP (R02326, EC 2.7.4.6). Catalysed by nucleoside-diphosphate kinase: ndk.
7) New starting compound: UDP => dUDP. dUDP + Thioredoxin disulfide + H2O <=> Thioredoxin + UDP (R02018, EC 1.17.4.1). Catalysed by ribonucleoside-diphosphate reductase alpha chain: G11074_04390; ribonucleoside-diphosphate reductase beta chain: G11074_04395.
8) dUDP => dUTP. ATP + dUDP <=> ADP + dUTP (R02331, EC 2.7.4.6). Catalysed by nucleoside-diphosphate kinase: ndk.

[Adenine ribonucleotide degradation, AMP => Urate (module M00958, partly present)]
1) AMP => IMP. Reaction R00181. No gene is listed for this step.
2) IMP => Inosine. IMP + H2O <=> Inosine + Orthophosphate (R01126, EC 3.1.3.5). Catalysed by 5'/3'-nucleotidase: surE (G11074_01120).
3) From the substrate of step 1: AMP => Adenosine. AMP + H2O <=> Adenosine + Orthophosphate (R00183, EC 3.1.3.5). Catalysed by 5'/3'-nucleotidase: surE.
4) Adenosine => Inosine. Adenosine + H2O <=> Inosine + Ammonia (R01560, EC 3.5.4.4). Catalysed by purine-nucleoside/S-methyl-5'-thioadenosine phosphorylase / adenosine deaminase: G11074_00295.
5) Inosine <=> Hypoxanthine. Inosine + Orthophosphate <=> Hypoxanthine + alpha-D-Ribose 1-phosphate (R01863, EC 2.4.2.1). Catalysed by purine-nucleoside/S-methyl-5'-thioadenosine phosphorylase / adenosine deaminase: G11074_00295.
6) Hypoxanthine => Xanthine. Reaction R01768 or R01769. No gene is listed for this step.
7) Xanthine => Urate. Reaction R02103 or R02107. No gene is listed for this step.

[Adenine ribonucleotide biosynthesis, IMP => ADP,ATP (module M00049, partly present)]
1) IMP => N6-(1,2-Dicarboxyethyl)-AMP. Reaction R01135. No gene is listed for this step.
2) N6-(1,2-Dicarboxyethyl)-AMP => AMP. Reaction R01083. No gene is listed for this step.
3) AMP <=> ADP. ATP + AMP <=> 2 ADP (R00127, EC 2.7.4.3). Catalysed by adenylate kinase: adk (G11074_00660).
4) ADP <=> ATP. ATP + NDP <=> ADP + Nucleoside triphosphate (R00331, EC 2.7.4.6). Catalysed by nucleoside-diphosphate kinase: ndk.

[Guanine ribonucleotide biosynthesis, IMP => GDP,GTP (module M00050, partly present)]
1) IMP => Xanthosine 5'-phosphate. Reaction R01130. No gene is listed for this step.
2) Xanthosine 5'-phosphate => GMP. Reaction R01230 or R01231. No gene is listed for this step.
3) GMP <=> GDP. ATP + GMP <=> ADP + GDP (R00332, EC 2.7.4.8). Catalysed by guanylate kinase: gmk (G11074_00160).
4) GDP <=> GTP. ATP + GDP <=> ADP + GTP (R00330, EC 2.7.4.6). Catalysed by nucleoside-diphosphate kinase: ndk.

[Guanine ribonucleotide degradation, GMP => Urate (module M00959, partly present)]
1) GMP => Guanosine. GMP + H2O <=> Guanosine + Orthophosphate (R01227, EC 3.1.3.5). Catalysed by 5'/3'-nucleotidase: surE.
2) Guanosine <=> Guanine. Guanosine + Orthophosphate <=> Guanine + alpha-D-Ribose 1-phosphate (R02147, EC 2.4.2.1). Catalysed by purine-nucleoside/S-methyl-5'-thioadenosine phosphorylase / adenosine deaminase: G11074_00295.
3) Guanine => Xanthine. Reaction R01676. No gene is listed for this step.
4) Xanthine => Urate. Reaction R02103 or R02107. No gene is listed for this step.

[Further reactions]
  AMP => Adenine. AMP + H2O <=> Adenine + D-Ribose 5-phosphate (R00182, EC 3.2.2.4). Catalysed by AMP nucleosidase: G11074_03975.
  dAMP <=> dADP. ATP + dAMP <=> ADP + dADP (R01547, EC 2.7.4.3). Catalysed by adenylate kinase: adk.
  dAMP <=> Deoxyadenosine. dAMP + H2O <=> Deoxyadenosine + Orthophosphate (R02088, EC 3.1.3.5). Catalysed by 5'/3'-nucleotidase: surE.
  Adenosine <=> Adenine. Adenosine + Orthophosphate <=> Adenine + alpha-D-Ribose 1-phosphate (R01561, EC 2.4.2.1). Catalysed by purine-nucleoside/S-methyl-5'-thioadenosine phosphorylase / adenosine deaminase: G11074_00295.
  Xanthosine 5'-phosphate => Xanthosine. Xanthosine 5'-phosphate + H2O <=> Xanthosine + Orthophosphate (R02719, EC 3.1.3.5). Catalysed by 5'/3'-nucleotidase: surE.
  dGTP => dGMP. dGTP + H2O <=> dGMP + Diphosphate (R01855, EC 3.6.1.-). Catalysed by XTP/dITP diphosphohydrolase: G11074_03180.
  dGMP <=> Deoxyguanosine. dGMP + H2O <=> Deoxyguanosine + Orthophosphate (R01968, EC 3.1.3.5). Catalysed by 5'/3'-nucleotidase: surE.
  dGMP <=> dGDP. ATP + dGMP <=> ADP + dGDP (R02090, EC 2.7.4.8). Catalysed by guanylate kinase: gmk.
  dZMP => dZDP. dZMP + ATP <=> dZDP + ADP (R12852, EC 2.7.4.8). Catalysed by guanylate kinase: gmk.
  dZDP => dZTP. dZDP + ATP <=> dZTP + ADP (R12853, EC 2.7.4.6). Catalysed by nucleoside-diphosphate kinase: ndk.
  IDP <=> ITP. ATP + IDP <=> ADP + ITP (R00722, EC 2.7.4.6). Catalysed by nucleoside-diphosphate kinase: ndk.
  ITP => IMP. ITP + H2O <=> IMP + Diphosphate (R00720, EC 3.6.1.66). Catalysed by XTP/dITP diphosphohydrolase: G11074_03180.
  XTP => Xanthosine 5'-phosphate. XTP + H2O <=> Xanthosine 5'-phosphate + Diphosphate (R02720, EC 3.6.1.66). Catalysed by XTP/dITP diphosphohydrolase: G11074_03180.
  dIDP <=> dITP. ATP + dIDP <=> ADP + dITP (R03530, EC 2.7.4.6). Catalysed by nucleoside-diphosphate kinase: ndk.
  dITP => 2'-Deoxyinosine 5'-phosphate. dITP + H2O <=> 2'-Deoxyinosine 5'-phosphate + Diphosphate (R03531, EC 3.6.1.66). Catalysed by XTP/dITP diphosphohydrolase: G11074_03180.
  3'-AMP => Adenosine. 3'-AMP + H2O <=> Adenosine + Orthophosphate (R01562, EC 3.1.3.6). Catalysed by 5'/3'-nucleotidase: surE.
  Guanosine 3'-phosphate => Guanosine. Guanosine 3'-phosphate + H2O <=> Guanosine + Orthophosphate (R02148, EC 3.1.3.6). Catalysed by 5'/3'-nucleotidase: surE.

[Modules complete in this genome]
  Deoxyribonucleotide biosynthesis, ADP/GDP/CDP/UDP => dATP/dGTP/dCTP/dUTP (M00053)
